Peptidoglycan biosynthesis in Finegoldia magna (strain ATCC 29328)
Subsystem of Path2Models BMID000000141378, a genome-scale metabolic model of Finegoldia magna (strain ATCC 29328). It holds 17 reactions and 21 genes.
The model assigns no subsystems; reactions are grouped by the KEGG pathway of their KEGG reaction, so a group may be only a fragment of its pathway. Arrows are two-way because the pipeline did not curate directions.

reaction | equation | compartment | EC | gene rule | PMID
UDP-N-acetylmuramoyl-L-alanyl-D-glutamyl-meso-2,6-diaminoheptanedioate:D-alanyl-D-alanine ligase(ADP-forming) | H(+) + UDP-N-acetylmuramoyl-L-alanyl-D-glutamyl-6-carboxy-L-lysyl-D-alanyl-D-alanine + ADP + phosphate ⇌ UDP-N-acetylmuramoyl-L-alanyl-D-gamma-glutamyl-meso-2,6-diaminoheptanedioate(4-) + ATP + D-alanyl-D-alanine | intracellular | 6.3.2.10, 6.3.2.15 | FMG_0262 or MetaCyc_GJ6M_279_MONOMER | -
D-alanine:D-alanine ligase (ADP-forming) | H(+) + D-alanyl-D-alanine + ADP + phosphate ⇌ 2 D-alanine zwitterion + ATP | intracellular | 6.3.2.4 | FMG_0263 or MetaCyc_GJ6M_280_MONOMER | -
UDP-N-acetylmuramoyl-L-alanyl-D-glutamyl-L-lysine:alanyl-D-alanine ligase (ADP-forming) | H(+) + ADP + UDP-N-acetyl-alpha-D-muramoyl-L-alanyl-gamma-D-glutamyl-L-lysyl-D-alanyl-D-alanine + phosphate ⇌ ATP + D-alanyl-D-alanine + UDP-N-acetylmuramoyl-L-alanyl-D-gamma-glutamyl-L-lysine(3-) | intracellular | 6.3.2.10 | FMG_0262 | -
UDP-N-acetylmuramoyl-L-alanyl-D-glutamate:L-lysine gamma-ligase (ADP-forming) | H(+) + ADP + UDP-N-acetylmuramoyl-L-alanyl-D-gamma-glutamyl-L-lysine(3-) + phosphate ⇌ ATP + L-lysinium(1+) + UDP-N-acetylmuramoyl-L-alanyl-D-glutamate(4-) | intracellular | 6.3.2.7 | MetaCyc_GJ6M_1604_MONOMER | -
UDP-N-acetylmuramoyl-L-alanyl-D-glutamate:(L)-meso-2,6-diaminoheptanedioate gamma-ligase (ADP-forming) | H(+) + UDP-N-acetylmuramoyl-L-alanyl-D-gamma-glutamyl-meso-2,6-diaminoheptanedioate(4-) + ADP + phosphate ⇌ ATP + meso-2,6-diaminopimelic acid dizwitterion + UDP-N-acetylmuramoyl-L-alanyl-D-glutamate(4-) | intracellular | 6.3.2.13 | FMG_1544 or MetaCyc_GJ6M_1604_MONOMER | -
UDP-N-acetylmuramoyl-L-alanine:D-glutamate ligase(ADP-forming) | H(+) + ADP + phosphate + UDP-N-acetylmuramoyl-L-alanyl-D-glutamate(4-) ⇌ UDP-N-acetylmuramoyl-L-alaninate(3-) + ATP + D-glutamate | intracellular | 6.3.2.9 | FMG_0615 or MetaCyc_GJ6M_659_MONOMER | -
UDP-N-acetylmuramate:L-alanine ligase (ADP-forming) | H(+) + UDP-N-acetylmuramoyl-L-alaninate(3-) + ADP + phosphate ⇌ ATP + L-alanine zwitterion + UDP-N-acetyl-alpha-D-muramate | intracellular | 6.3.2.8 | FMG_0421 or MetaCyc_GJ6M_439_MONOMER | -
UDP-N-acetylmuramate:NADP+ oxidoreductase | H(+) + NADH(2-) + UDP-N-acetyl-3-O-(1-carboxylatovinyl)-alpha-D-glucosamine ⇌ UDP-N-acetyl-alpha-D-muramate + NAD(+) | intracellular | 1.1.1.158 | FMG_1086 | -
UDP-N-acetylmuramate:NADP+ oxidoreductase | H(+) + UDP-N-acetyl-3-O-(1-carboxylatovinyl)-alpha-D-glucosamine + NADPH ⇌ NADP(+) + UDP-N-acetyl-alpha-D-muramate | intracellular | 1.1.1.158 | FMG_1086 or MetaCyc_GJ6M_1137_MONOMER | -
undecaprenyl-diphosphate phosphohydrolase | H2O + Undecaprenyl diphosphate ⇌ H(+) + ditrans,octacis-undecaprenyl phosphate + phosphate | intracellular | 3.6.1.27 | FMG_0567 | -
UDPMurAc(oyl-L-Ala-D-gamma-Glu-L-Lys-D-Ala-D-Ala):undecaprenyl-phosphate phospho-N-acetylmuramoyl-pentapeptide-transferase | undecaprenyldiphosphonato-N-acetylmuramoyl-L-alanyl-D-gamma-glutamyl-L-lysyl-D-alanyl-D-alanine + UMP(2-) ⇌ UDP-N-acetyl-alpha-D-muramoyl-L-alanyl-gamma-D-glutamyl-L-lysyl-D-alanyl-D-alanine + ditrans,octacis-undecaprenyl phosphate | intracellular | 2.7.8.13 | FMG_0614 | -
UDP-N-acetylmuramoyl-L-alanyl-gamma-D-glutamyl-meso-2,6-diaminopimeloyl-D-alanyl-D-alanine:undecaprenyl-phosphate phospho-N-acetylmuramoyl-pentapeptide-transferase | UDP-N-acetylmuramoyl-L-alanyl-D-glutamyl-6-carboxy-L-lysyl-D-alanyl-D-alanine + ditrans,octacis-undecaprenyl phosphate ⇌ N-acetylmuramoyl-L-alanyl-D-glutamyl-meso-2,6-diaminopimelyl-D-alanyl-D-alanine-diphosphoundecaprenol + UMP(2-) | intracellular | 2.7.8.13 | FMG_0614 or MetaCyc_GJ6M_658_MONOMER | -
UDP-N-acetyl-D-glucosamine:undecaprenyl-diphospho-N-acetylmuramoyl-L-alanyl-gamma-D-glutamyl-meso-2,6-diaminopimeloyl-D-alanyl-D-alanine 4-beta-N-acetylglucosaminlytransferase | H(+) + N-acetylmuramoyl-L-alanyl-D-glutamyl-meso-2,6-diaminopimelyl-D-alanyl-D-alanine-diphosphoundecaprenyl-N-acetylglucosamine + UDP ⇌ N-acetylmuramoyl-L-alanyl-D-glutamyl-meso-2,6-diaminopimelyl-D-alanyl-D-alanine-diphosphoundecaprenol + UDP-N-acetyl-alpha-D-glucosamine(2-) | intracellular | 2.4.1.227 | FMG_0617 or MetaCyc_GJ6M_661_MONOMER | -
Phosphoenolpyruvate:UDP-N-acetyl-D-glucosamine 1-carboxyvinyl-transferase | UDP-N-acetyl-alpha-D-glucosamine(2-) + phosphoenolpyruvate ⇌ UDP-N-acetyl-3-O-(1-carboxylatovinyl)-alpha-D-glucosamine + phosphate | intracellular | 2.5.1.7 | FMG_1500 or MetaCyc_GJ6M_1560_MONOMER | -
UDP-N-acetyl-D-glucosamine:N-acetyl-alpha-D-muramyl(oyl-L-Ala-gamma-D-Glu-L-Lys-D-Ala-D-Ala)-diphosphoundecaprenol 4-beta-N-acetylglucosaminlytransferase | H(+) + undecaprenyldiphosphonato-N-acetyl-(N-acetylglucosaminyl)muramoyl-L-alanyl-gamma-D-glutamyl-L-lysyl-D-alanyl-D-alanine + UDP ⇌ undecaprenyldiphosphonato-N-acetylmuramoyl-L-alanyl-D-gamma-glutamyl-L-lysyl-D-alanyl-D-alanine + UDP-N-acetyl-alpha-D-glucosamine(2-) | intracellular | 2.4.1.227 | FMG_0617 | -
ATP:undecaprenol phosphotransferase | H(+) + ADP + ditrans,octacis-undecaprenyl phosphate ⇌ ATP + di-trans,poly-cis-undecaprenol | intracellular | 2.7.1.66 | MetaCyc_GJ6M_609_MONOMER | -
glycyl-tRNA:undecaprenyl-diphospho-N-acetylmuramoyl-(N-acetylglucosamine)-L-alanyl-D-isoglutaminyl-L-lysyl-D-alanyl-D-alanine N6-glycyltransferase | undecaprenyldiphospho-N-acetyl-(N-acetylglucosaminyl)muramoyl-L-alanyl-D-isoglutaminyl-L-lysyl-D-alanyl-D-alanine + glycyl-tRNA(Gly) ⇌ undecaprenyldiphospho-N-acetyl-(N-acetylglucosaminyl)muramoyl-L-alanyl-D-isoglutaminyl-(glycyl)-L-lysyl-D-alanyl-D-alanine + tRNA(Gly) | intracellular | 2.3.2.16 | FMG_0801 | -